Pathway: Vancomycin resistance - Synechococcus sp. KORDI-100
KEGG pathway synk01502
Organism: Synechococcus sp. KORDI-100 (Prokaryotes > Bacteria > Cyanobacteriota > Synechococcus)
Derived from the reference map by orthology, which does not show that the pathway is active here.
Only part of this genome's gene assignments is listed here.
Class: Human Diseases > Drug resistance: antimicrobial

Genes:
* KR100_00760: phospho-N-acetylmuramoyl-pentapeptide-transferase [K01000; EC 2.7.8.13]
* KR100_03230: hypothetical protein [K01775; EC 5.1.1.1]
* KR100_11815: hypothetical protein [K01921; EC 6.3.2.4]
* KR100_07955: hypothetical protein [K01929; EC 6.3.2.10]
* KR100_15200: hypothetical protein [K02563; EC 2.4.1.227]
* KR100_09495: hypothetical protein [K07260; EC 3.4.17.14]
* KR100_09520: hypothetical protein [K08641; EC 3.4.13.22]
